Model Exported from COBRA Toolbox (emilpaulitz/PCM): MetaCyc:NAD salvage pathway V (PNC V cycle)
Organism: an organism or community that the file does not name
4 reactions.

reaction | equation | compartment | EC | gene rule | PMID
deamido-NAD+:L-glutamine amido-ligase (AMP-forming) | H2O, water + Adenosine 5-triphosphate + Glutamine + Deamino-NAD+ + 0.446751 prot_standard => Adenosine 5-monophosphate + Diphosphate, Pyrophosphate + Glutamate + H+, proton + Nicotinamide adenine dinucleotide | chloroplast | 6.3.5.1 | - | -
nicotinamide amidohydrolase | H2O, water + H+, proton + Nicotinamide + 0.446751 prot_standard => Nicotinate + Ammonia | chloroplast | 3.5.1.19 | - | -
5-phospho-alpha-D-ribose 1-diphosphate:nicotinate ligase (ADP, diphosphate-forming) | H2O, water + Adenosine 5-triphosphate + Nicotinate + 5-Phosphoribosyl 1-pyrophosphate + 0.446751 prot_standard => Adenosine 5-diphosphate + Orthophosphate + Diphosphate, Pyrophosphate + H+, proton + Nicotinic acid ribonucleotide | chloroplast | 6.3.4.21 | - | -
ATP:nicotinamide-nucleotide adenylyltransferase | Adenosine 5-triphosphate + H+, proton + Nicotinic acid ribonucleotide + 0.446751 prot_standard => Diphosphate, Pyrophosphate + Deamino-NAD+ | chloroplast | 2.7.7.1, 2.7.7.18 | - | -